One subsystem of Path2Models BMID000000141453, a genome-scale metabolic model of Mycobacterium leprae (strain Br4923): 23 reactions and 37 genes.
The model assigns no subsystems; reactions are grouped by the KEGG pathway of their KEGG reaction, so a group may be only a fragment of its pathway. Arrows are two-way because the pipeline did not curate directions.

- D-fructofuranose 1,6-bisphosphate(4-) <=> D-glyceraldehyde 3-phosphate + glycerone phosphate in the intracellular. D-fructose-1,6-bisphosphate D-glyceraldehyde-3-phosphate-lyase (glycerone-phosphate-forming) (EC 4.1.2.13), encoded by MLBr_00286 or MetaCyc_GJP6_296_MONOMER.
- H(+) + D-fructofuranose 1,6-bisphosphate(4-) + ADP <=> ATP + beta-D-fructofuranose 6-phosphate(2-) in the intracellular. ATP:D-fructose-6-phosphate 1-phosphotransferase (EC 2.7.1.11), encoded by MLBr_01701 or MLBr_01946 or MetaCyc_GJP6_1737_MONOMER.
- H2O + D-fructofuranose 1,6-bisphosphate(4-) <=> beta-D-fructofuranose 6-phosphate(2-) + phosphate in the intracellular. D-Fructose-1,6-bisphosphate 1-phosphohydrolase (EC 3.1.3.11), encoded by MLBr_01946 or MLBr_01701 or MetaCyc_GJP6_1989_MONOMER.
- H(+) + NADH(2-) + oxaloacetate <=> NAD(+) + (S)-malate in the intracellular. (S)-malate:NAD+ oxidoreductase (EC 1.1.1.299, 1.1.1.37, 1.1.1.38), encoded by MLBr_01091.
- H(+) + NADH(2-) + 3-phospho-hydroxypyruvate <=> 3-phospho-D-glycerate + NAD(+) in the intracellular. 3-Phospho-D-glycerate:NAD+ 2-oxidoreductase (EC 1.1.1.95), encoded by MLBr_01692 or MetaCyc_GJP6_1728_MONOMER.
- 3-phospho-D-glycerate <=> 2-phospho-D-glycerate in the intracellular. 2-Phospho-D-glycerate 2,3-phosphomutase (EC 5.4.2.1, 5.4.2.4), encoded by MLBr_00079 or MLBr_01452 or MLBr_02441 or MetaCyc_GJP6_82_MONOMER or MetaCyc_GJP6_1481_MONOMER or MetaCyc_GJP6_2466_MONOMER or MetaCyc_GJP6_2495_MONOMER.
- H2O + phosphoenolpyruvate <=> 2-phospho-D-glycerate in the intracellular. 2-phospho-D-glycerate hydro-lyase (phosphoenolpyruvate-forming) (EC 4.2.1.11), encoded by MLBr_00255 or MetaCyc_GJP6_264_MONOMER.
- 2-oxoglutarate + O-phospho-L-serine <=> 3-phospho-hydroxypyruvate + L-glutamate in the intracellular. 3-Phosphoserine:2-oxoglutarate aminotransferase (EC 2.6.1.52), encoded by MLBr_02136 or MetaCyc_GJP6_2180_MONOMER.
- H(+) + F420-0(2-) + GTP + L-glutamate <=> H(+) + coenzyme F420-1(3-) + GDP(2-) + phosphate in the intracellular. L-glutamate:coenzyme F420-0 ligase (GDP-forming) (EC 6.3.2.31), encoded by MLBr_00758.
- H(+) + coenzyme F420-1(3-) + GTP + L-glutamate <=> H(+) + GDP(2-) + coenzyme gamma-F420-2(4-) + phosphate in the intracellular. L-glutamate:coenzyme F420-1 ligase (GDP-forming) (EC 6.3.2.34), encoded by MLBr_00758.
- H2O + O-phospho-L-serine <=> L-serine + phosphate in the intracellular. O-phospho-L-serine phosphohydrolase (EC 3.1.3.2, 3.1.3.26, 3.1.3.3, 3.1.3.8), encoded by MLBr_01727 or MetaCyc_GJP6_1763_MONOMER.
- (6R)-5,10-methylenetetrahydrofolate + H2O + glycine <=> L-serine + (6S)-5,6,7,8-tetrahydrofolate in the intracellular. 5,10-Methylenetetrahydrofolate:glycine hydroxymethyltransferase (EC 2.1.2.1), encoded by MLBr_01953 or MLBr_00865 or MetaCyc_GJP6_1996_MONOMER.
- H2O + glycine + 5,10-methylenetetrahydromethanopterin(3-) <=> L-serine + 5,6,7,8-tetrahydromethanopterin(3-) in the intracellular. 5,10-methylenetetrahydromethanopterin:glycine hydroxymethyltransferase (EC 2.1.2.-, 2.1.2.1), encoded by MLBr_01953.
- L-serine + glyoxylate <=> glycine + 3-hydroxypyruvate in the intracellular. L-Serine:glyoxylate aminotransferase (EC 2.6.1.45), encoded by MLBr_01953.
- H(+) + oxaloacetate + phosphate <=> CO(2) + H2O + phosphoenolpyruvate in the intracellular. phosphate:oxaloacetate carboxy-lyase (adding phosphate;phosphoenolpyruvate-forming) (EC 4.1.1.31), encoded by MLBr_00578 or MLBr_02624.
- H(+) + CO(2) + reduced ferredoxin + acetyl-CoA(4-) <=> CoA + oxidized ferredoxin + pyruvate in the intracellular. pyruvate:ferredoxin 2-oxidoreductase (CoA-acetylating) (EC 1.2.7.-, 1.2.7.1), encoded by MLBr_01651 or MLBr_02387.
- H2O + pyruvate + ATP <=> 2 H(+) + AMP + phosphoenolpyruvate + phosphate in the intracellular. ATP:pyruvate,water phosphotransferase (EC 2.7.9.2), encoded by MLBr_01277.
- H(+) + GMP(3-) + F420-0(2-) <=> 7,8-didemethyl-8-hydroxy-5-deazariboflavin + L-lactyl-2-diphospho-5'-guanosine in the intracellular. (2S)-lactyl-2-diphospho-5'-guanosine:7,8-didemethyl-8-hydroxy-5-deazariboflavin lactylphosphotransferase (EC 2.7.8.28), encoded by MLBr_00759 or MetaCyc_GJP6_774_MONOMER.
- 3 H(+) + NH4(+) + 7,8-didemethyl-8-hydroxy-5-deazariboflavin + oxalate(2-) + 2 5'-deoxyadenosine + 2 L-methionine zwitterion <=> H(+) + 3-(4-hydroxyphenyl)pyruvate + 2 S-adenosyl-L-methionine + H2O + 5-amino-6-(D-ribitylamino)uracil in the intracellular. 4-hydroxyphenylpyruvate:5-amino-6-(D-ribitylamino)uracil 4-hydroxybenzyltransferase (EC 2.5.1.77), encoded by MetaCyc_GJP6_1523_MONOMER.
- H(+) + (2S)-2-phospholactate + GTP <=> diphosphate(3-) + L-lactyl-2-diphospho-5'-guanosine in the intracellular. GTP:2-phospho-L-lactate guanylyltransferase (EC 2.7.7.68), encoded by MLBr_01680 or MetaCyc_GJP6_1714_MONOMER.
- diphosphate(3-) + AMP + acetyl-CoA(4-) <=> CoA + acetate + ATP in the intracellular. Acetate:CoA ligase (AMP-forming) (EC 6.2.1.1), encoded by MetaCyc_GJP6_2602_MONOMER.
- acetyl phosphate(2-) + ADP <=> acetate + ATP in the intracellular. ATP:acetate phosphotransferase (EC 2.7.2.1, 2.7.2.15), no gene assigned.
- CoA + acetyl phosphate(2-) <=> acetyl-CoA(4-) + phosphate in the intracellular. acetyl-CoA:phosphate acetyltransferase (EC 2.3.1.8), no gene assigned.

Subsystem: Methane metabolism